A KEGG organism pathway
Organism: Komagataeibacter nataicola (Prokaryotes > Bacteria > Alphaproteobacteria > Komagataeibacter) (part 6 of 6)
Genes are placed on KEGG's reference pathway by orthology. The organism may not use every step.

[Further reactions]
* Propanoate <=> Propanoyl phosphate. ATP + Propanoate <=> ADP + Propanoyl phosphate (R01353, EC 2.7.2.1). Catalysed by acetate kinase: B0W47_08860.
* myo-Inositol 4-phosphate <=> myo-Inositol. myo-Inositol 4-phosphate + H2O <=> myo-Inositol + Orthophosphate (R01186, EC 3.1.3.25). Catalysed by myo-inositol-1(or 4)-monophosphatase: B0W47_08065, B0W47_14875.
* 4-Aminobutyraldehyde <=> 4-Aminobutanoate. 4-Aminobutyraldehyde + NADP+ + H2O <=> 4-Aminobutanoate + NADPH + H+ (R01986, EC 1.2.1.3). Catalysed by aldehyde dehydrogenase (NAD+): B0W47_06410.
* 4-Aminobutyraldehyde <=> 4-Aminobutanoate. 4-Aminobutyraldehyde + NAD+ + H2O <=> 4-Aminobutanoate + NADH + H+ (R02549, EC 1.2.1.3). Catalysed by aldehyde dehydrogenase (NAD+): B0W47_06410.
* Spermidine <=> 1,3-Diaminopropane + 4-Aminobutyraldehyde. Spermidine + Oxygen + H2O <=> 1,3-Diaminopropane + 4-Aminobutyraldehyde + Hydrogen peroxide (R01914, EC 1.5.99.6). Catalysed by spermidine dehydrogenase: B0W47_06455.
* Spermidine <=> 1,3-Diaminopropane + 4-Aminobutyraldehyde. Spermidine + Acceptor + H2O <=> 1,3-Diaminopropane + 4-Aminobutyraldehyde + Reduced acceptor (R01915, EC 1.5.99.6). Catalysed by spermidine dehydrogenase: B0W47_06455.
* L-Noradrenaline <=> 3,4-Dihydroxymandelaldehyde. L-Noradrenaline + H2O + Oxygen <=> 3,4-Dihydroxymandelaldehyde + Ammonia + Hydrogen peroxide (R02532, EC 1.4.3.4). Catalysed by monoamine oxidase: B0W47_01025.
* 3,4-Dihydroxymandelaldehyde <=> L-Adrenaline. L-Adrenaline + H2O + Oxygen <=> 3,4-Dihydroxymandelaldehyde + Methylamine + Hydrogen peroxide (R02919, EC 1.4.3.4). Catalysed by monoamine oxidase: B0W47_01025.
* L-Metanephrine <=> 3-Methoxy-4-hydroxyphenylglycolaldehyde. L-Metanephrine + H2O + Oxygen <=> 3-Methoxy-4-hydroxyphenylglycolaldehyde + Hydrogen peroxide + Methylamine (R04894, EC 1.4.3.4). Catalysed by monoamine oxidase: B0W47_01025.
* 3,4-Dihydroxymandelaldehyde <=> 3,4-Dihydroxyphenylethyleneglycol. 3,4-Dihydroxyphenylethyleneglycol + NAD+ <=> 3,4-Dihydroxymandelaldehyde + NADH + H+ (R04880, EC 1.1.1.1). Catalysed by S-(hydroxymethyl)glutathione dehydrogenase / alcohol dehydrogenase: B0W47_02915, B0W47_15065, B0W47_16270; alcohol dehydrogenase, propanol-preferring: B0W47_03250, B0W47_11445.
* L-Normetanephrine <=> 3-Methoxy-4-hydroxyphenylglycolaldehyde. L-Normetanephrine + H2O + Oxygen <=> 3-Methoxy-4-hydroxyphenylglycolaldehyde + Ammonia + Hydrogen peroxide (R04893, EC 1.4.3.4). Catalysed by monoamine oxidase: B0W47_01025.
* Creatinine <=> Creatine. Creatinine + H2O <=> Creatine (R01884, EC 3.5.2.10). Catalysed by creatinine amidohydrolase: B0W47_00440.
* N-Methylhydantoin <=> N-Carbamoylsarcosine. ATP + N-Methylhydantoin + 2 H2O <=> ADP + Orthophosphate + N-Carbamoylsarcosine (R03187, EC 3.5.2.14). Catalysed by N-methylhydantoinase A: B0W47_14150, B0W47_16150; N-methylhydantoinase B: B0W47_14155, B0W47_16155.
* 3'-Phosphoadenylyl sulfate <=> Adenylyl sulfate. 3'-Phosphoadenylyl sulfate + H2O <=> Adenylyl sulfate + Orthophosphate (R00508, EC 3.1.3.7). Catalysed by 3'(2'), 5'-bisphosphate nucleotidase: B0W47_04670.
* sn-Glycerol 3-phosphate <=> Glycerone phosphate. sn-Glycerol 3-phosphate + NAD+ <=> Glycerone phosphate + NADH + H+ (R00842, EC 1.1.1.94). Catalysed by glycerol-3-phosphate dehydrogenase (NAD(P)+): B0W47_13285.
* sn-Glycerol 3-phosphate <=> Glycerone phosphate. sn-Glycerol 3-phosphate + NADP+ <=> Glycerone phosphate + NADPH + H+ (R00844, EC 1.1.1.94). Catalysed by glycerol-3-phosphate dehydrogenase (NAD(P)+): B0W47_13285.
* sn-Glycerol 3-phosphate <=> Glycerol. ATP + Glycerol <=> ADP + sn-Glycerol 3-phosphate (R00847, EC 2.7.1.30). Catalysed by glycerol kinase: B0W47_00310.
* sn-Glycerol 3-phosphate <=> Glycerone phosphate. sn-Glycerol 3-phosphate + FAD <=> Glycerone phosphate + FADH2 (R00848, EC 1.1.5.3). Catalysed by glycerol-3-phosphate dehydrogenase: B0W47_00305, B0W47_15995.
* sn-Glycerol 3-phosphate <=> 1-Acyl-sn-glycerol 3-phosphate. Acyl phosphate + sn-Glycerol 3-phosphate <=> 1-Acyl-sn-glycerol 3-phosphate + Orthophosphate (R12241, EC 2.3.1.275). Catalysed by acyl phosphate:glycerol-3-phosphate acyltransferase: B0W47_06660.
* 1,2-Diacyl-sn-glycerol <=> Phosphatidate. ATP + 1,2-Diacyl-sn-glycerol <=> ADP + Phosphatidate (R02240, EC 2.7.1.107). Catalysed by diacylglycerol kinase (ATP): B0W47_00155.
* N-Acetyl-D-glucosamine 6-phosphate <=> D-Glucosamine 6-phosphate. N-Acetyl-D-glucosamine 6-phosphate + H2O <=> D-Glucosamine 6-phosphate + Acetate (R02059, EC 3.5.1.25). Catalysed by N-acetylglucosamine-6-phosphate deacetylase: B0W47_00970, B0W47_15960.
* N-Acetyl-D-glucosamine 6-phosphate <=> N-Acetylmuramic acid 6-phosphate. (R)-Lactate + N-Acetyl-D-glucosamine 6-phosphate <=> N-Acetylmuramic acid 6-phosphate + H2O (R08555, EC 4.2.1.126). Catalysed by N-acetylmuramic acid 6-phosphate etherase: B0W47_15905.
* 3-(Methylthio)propanoate <=> 1,2-Dihydroxy-5-(methylthio)pent-1-en-3-one. 1,2-Dihydroxy-5-(methylthio)pent-1-en-3-one + Oxygen <=> 3-(Methylthio)propanoate + Formate + CO (R07363, EC 1.13.11.53). Catalysed by 1,2-dihydroxy-3-keto-5-methylthiopentene dioxygenase: B0W47_06755.
* Globotriaosylceramide <=> Globoside. H2O + Globoside <=> N-Acetyl-D-galactosamine + Globotriaosylceramide (R05963, EC 3.2.1.52). Catalysed by hexosaminidase: B0W47_14560, B0W47_15920.
* GM3 <=> GM2. GM2 + H2O <=> GM3 + N-Acetyl-D-galactosamine (R06004, EC 3.2.1.52). Catalysed by hexosaminidase: B0W47_14560, B0W47_15920.
* CDP-diacylglycerol <=> Phosphatidylglycerophosphate. CDP-diacylglycerol + sn-Glycerol 3-phosphate <=> CMP + Phosphatidylglycerophosphate (R01801, EC 2.7.8.5). Catalysed by CDP-diacylglycerol---glycerol-3-phosphate 3-phosphatidyltransferase: B0W47_03040.
* Phosphatidylglycerophosphate <=> Phosphatidylglycerol. Phosphatidylglycerophosphate + H2O <=> Phosphatidylglycerol + Orthophosphate (R02029, EC 3.1.3.27). Catalysed by phosphatidylglycerophosphatase A: B0W47_03345.
* Cardiolipin <=> Phosphatidylglycerol. 2 Phosphatidylglycerol <=> Cardiolipin + Glycerol (R07390, EC 2.7.8.-). Catalysed by cardiolipin synthase A/B: B0W47_03275.
* D-Glucose 6-phosphate <=> D-Glucose. ATP + D-Glucose <=> ADP + D-Glucose 6-phosphate (R00299, EC 2.7.1.2). Catalysed by glucokinase: B0W47_13800.
* D-Glucose 6-phosphate <=> D-Fructose 6-phosphate (R00771, EC 5.3.1.9). Catalysed by transaldolase / glucose-6-phosphate isomerase: B0W47_08160, B0W47_15595.
* Lactosylceramide sulfate <=> Gangliotriaosylceramide-II3 sulfate. Gangliotriaosylceramide-II3 sulfate + H2O <=> Lactosylceramide sulfate + N-Acetyl-D-galactosamine (R12963, EC 3.2.1.52). Catalysed by hexosaminidase: B0W47_14560, B0W47_15920.
* Glutathione <=> Cys-Gly. Glutathione + H2O <=> Cys-Gly + L-Glutamate (R00494, EC 3.4.19.13). Catalysed by gamma-glutamyltranspeptidase / glutathione hydrolase: B0W47_05325, B0W47_12425.
* Cys-Gly <=> Glycine + L-Cysteine. Cys-Gly + H2O <=> L-Cysteine + Glycine (R00899, EC 3.4.11.1). Catalysed by leucyl aminopeptidase: B0W47_04665, B0W47_13460.
* Glutathione <=> (5-L-Glutamyl)-L-amino acid. Glutathione + L-Amino acid <=> Cys-Gly + (5-L-Glutamyl)-L-amino acid (R01262, EC 2.3.2.2). Catalysed by gamma-glutamyltranspeptidase / glutathione hydrolase: B0W47_05325, B0W47_12425.
* Glutathione <=> R-S-Glutathione. RX + Glutathione <=> Halide + R-S-Glutathione (R03522, EC 2.5.1.18). Catalysed by glutathione S-transferase: B0W47_10960, B0W47_11000, B0W47_12065, B0W47_12485.
* R-S-Glutathione <=> R-S-Cysteinylglycine. R-S-Glutathione + H2O <=> R-S-Cysteinylglycine + L-Glutamate (R03916, EC 2.3.2.2). Catalysed by gamma-glutamyltranspeptidase / glutathione hydrolase: B0W47_05325, B0W47_12425.
* R-S-Cysteinylglycine <=> S-Substituted L-cysteine. R-S-Cysteinylglycine + H2O <=> S-Substituted L-cysteine + Glycine (R04951, EC 3.4.11.1). Catalysed by leucyl aminopeptidase: B0W47_04665, B0W47_13460.
* Glutathione disulfide <=> Glutathione. 2 Glutathione + NADP+ <=> Glutathione disulfide + NADPH + H+ (R00115, EC 1.8.1.7). Catalysed by glutathione reductase (NADPH): B0W47_12755.
* Glutathione disulfide <=> Glutathione. Hydrogen peroxide + 2 Glutathione <=> Glutathione disulfide + 2 H2O (R00274, EC 1.11.1.9). Catalysed by glutathione peroxidase: B0W47_13280.
* L-Fucose <=> L-Fucono-1,5-lactone. L-Fucose + NAD+ <=> L-Fucono-1,5-lactone + NADH + H+ (R08926, EC 1.1.1.122). Catalysed by D-threo-aldose 1-dehydrogenase: B0W47_01950.
* Nitroalkane <=> Nitrite. Ethylnitronate + Oxygen + Reduced FMN <=> Acetaldehyde + Nitrite + FMN + H2O (R00025, EC 1.13.12.16). Catalysed by nitronate monooxygenase: B0W47_15835.
* Peptide <=> L-Proline. Peptide + H2O <=> L-Proline + Peptide (R00135, EC 3.4.11.5). Catalysed by proline iminopeptidase: B0W47_12120.
* (R)-Malate <=> Pyruvate. (R)-Malate + NAD+ <=> Pyruvate + CO2 + NADH + H+ (R00215, EC 1.1.1.83). Catalysed by tartrate dehydrogenase/decarboxylase / D-malate dehydrogenase: B0W47_06400.
* 4-Hydroxy-2-oxoglutarate <=> Glyoxylate. 4-Hydroxy-2-oxoglutarate <=> Pyruvate + Glyoxylate (R00470, EC 4.1.3.42). Catalysed by 2-dehydro-3-deoxyphosphogluconate aldolase / (4S)-4-hydroxy-2-oxoglutarate aldolase: B0W47_12245.
* L-Asparagine <=> L-Aspartate. L-Asparagine + H2O <=> L-Aspartate + Ammonia (R00485, EC 3.5.1.1). Catalysed by L-asparaginase: B0W47_06220; L-asparaginase / beta-aspartyl-peptidase: B0W47_08330.
* ITP <=> IMP. ITP + H2O <=> IMP + Diphosphate (R00720, EC 3.6.1.66). Catalysed by XTP/dITP diphosphohydrolase: B0W47_09790; nucleoside triphosphate diphosphatase: B0W47_12575.
* ITP <=> IDP. ATP + IDP <=> ADP + ITP (R00722, EC 2.7.4.6). Catalysed by nucleoside-diphosphate kinase: B0W47_13515.
* Ethanol <=> Acetaldehyde. Ethanol + NADP+ <=> Acetaldehyde + NADPH + H+ (R00746, EC 1.1.1.2). Catalysed by alcohol dehydrogenase (NADP+): B0W47_03485.
* Ethanol <=> Acetaldehyde. Ethanol + NAD+ <=> Acetaldehyde + NADH + H+ (R00754, EC 1.1.1.1). Catalysed by S-(hydroxymethyl)glutathione dehydrogenase / alcohol dehydrogenase: B0W47_02915, B0W47_15065, B0W47_16270; alcohol dehydrogenase, propanol-preferring: B0W47_03250, B0W47_11445.
* 2-(alpha-Hydroxyethyl)thiamine diphosphate <=> Acetaldehyde. Acetaldehyde + Thiamin diphosphate <=> 2-(alpha-Hydroxyethyl)thiamine diphosphate (R00755, EC 4.1.1.1). Catalysed by pyruvate decarboxylase: B0W47_07340.
* Mannitol <=> D-Fructose. Mannitol + NAD+ <=> D-Fructose + NADH + H+ (R00868, EC 1.1.1.67). Catalysed by mannitol 2-dehydrogenase: B0W47_02515.
* Dolichyl phosphate D-mannose <=> GDP-mannose + Dolichyl phosphate. GDP-mannose + Dolichyl phosphate <=> GDP + Dolichyl phosphate D-mannose (R01009, EC 2.4.1.83). Catalysed by dolichol-phosphate mannosyltransferase: B0W47_11925.
* D-Ribose <=> D-Ribose 5-phosphate. ATP + D-Ribose <=> ADP + D-Ribose 5-phosphate (R01051, EC 2.7.1.15). Catalysed by ribokinase: B0W47_10590.
* Acyl-[acyl-carrier protein] <=> trans-2,3-Dehydroacyl-[acyl-carrier protein]. Acyl-[acyl-carrier protein] + NADP+ <=> trans-2,3-Dehydroacyl-[acyl-carrier protein] + NADPH + H+ (R01404, EC 1.3.1.10). Catalysed by enoyl-[acyl-carrier protein] reductase I: B0W47_02415.
* D-Xylonolactone <=> D-Xylonate. D-Xylonolactone + H2O <=> D-Xylonate (R02427, EC 3.1.1.110). Catalysed by xylono-1,5-lactonase: B0W47_12885.
* Cob(I)alamin <=> Cobamide coenzyme. ATP + Cob(I)alamin <=> Triphosphate + Cobamide coenzyme (R01492, EC 2.5.1.17). Catalysed by cob(I)alamin adenosyltransferase: B0W47_04435; cob(I)alamin adenosyltransferase: B0W47_06165.
* Pyridoxal <=> Pyridoxine. Pyridoxine + NADP+ <=> Pyridoxal + NADPH + H+ (R01708, EC 1.1.1.65). Catalysed by pyridoxine 4-dehydrogenase: B0W47_09805.
* Pyridoxal <=> Pyridoxamine. Pyridoxamine + H2O + Oxygen <=> Pyridoxal + Ammonia + Hydrogen peroxide (R01710, EC 1.4.3.5). Catalysed by pyridoxamine 5'-phosphate oxidase: B0W47_02410.
* Pyridoxal <=> Pyridoxine. Pyridoxine + Oxygen <=> Pyridoxal + Hydrogen peroxide (R01711, EC 1.4.3.5). Catalysed by pyridoxamine 5'-phosphate oxidase: B0W47_02410.
* (R)-S-Lactoylglutathione <=> (R)-Lactate. (R)-S-Lactoylglutathione + H2O <=> Glutathione + (R)-Lactate (R01736, EC 3.1.2.6). Catalysed by hydroxyacylglutathione hydrolase: B0W47_04595, B0W47_11680.
* 2-Keto-D-gluconic acid <=> D-Gluconic acid. D-Gluconic acid + FAD <=> 2-Keto-D-gluconic acid + FADH2 (R01741, EC 1.1.99.3). Catalysed by gluconate 2-dehydrogenase alpha chain: B0W47_05400; gluconate 2-dehydrogenase gamma chain: B0W47_05405.
* O-Acetyl-L-homoserine <=> L-Homoserine. Acetyl-CoA + L-Homoserine <=> CoA + O-Acetyl-L-homoserine (R01776, EC 2.3.1.31). Catalysed by homoserine O-acetyltransferase/O-succinyltransferase: B0W47_03975; homoserine O-succinyltransferase/O-acetyltransferase: B0W47_03445.
* ADP-ribose <=> alpha-D-Ribose 1-phosphate. ADP-ribose + H2O <=> alpha-D-Ribose 1-phosphate + AMP (R01885, EC 3.6.1.21). Catalysed by ADP-sugar diphosphatase: B0W47_00465.
* Imidazole-4-acetaldehyde <=> Imidazole-4-acetate. Imidazole-4-acetaldehyde + NAD+ + H2O <=> Imidazole-4-acetate + NADH + H+ (R04065, EC 1.2.1.3). Catalysed by aldehyde dehydrogenase (NAD+): B0W47_06410.
* N-Methylhistamine <=> Methylimidazole acetaldehyde. N-Methylhistamine + H2O + Oxygen <=> Methylimidazole acetaldehyde + Ammonia + Hydrogen peroxide (R04674, EC 1.4.3.4). Catalysed by monoamine oxidase: B0W47_01025.
* (S)-Lactaldehyde <=> (S)-Lactate. (S)-Lactaldehyde + NAD+ + H2O <=> (S)-Lactate + NADH + H+ (R01446, EC 1.2.1.22). Catalysed by lactaldehyde dehydrogenase / glycolaldehyde dehydrogenase: B0W47_12455.
* Nicotinamide D-ribonucleotide <=> NAD+. NAD+ + H2O <=> AMP + Nicotinamide D-ribonucleotide (R00103, EC 3.6.1.9). Catalysed by nucleoside triphosphate diphosphatase: B0W47_12575.
* Nicotinamide D-ribonucleotide <=> NAD+. ATP + Nicotinamide D-ribonucleotide <=> Diphosphate + NAD+ (R00137, EC 2.7.7.18). Catalysed by nicotinate-nucleotide adenylyltransferase: B0W47_11640.
* Nicotinamide D-ribonucleotide <=> Nicotinate D-ribonucleotide. Nicotinamide D-ribonucleotide + H2O <=> Nicotinate D-ribonucleotide + Ammonia (R02322, EC 3.5.1.42). Catalysed by nicotinamide-nucleotide amidase: B0W47_03350.
* 2-Dehydro-3-deoxy-L-rhamnonate <=> 2,4-Diketo-3-deoxy-L-fuconate. 2-Dehydro-3-deoxy-L-rhamnonate + NAD+ <=> 2,4-Diketo-3-deoxy-L-fuconate + NADH + H+ (R11339, EC 1.1.1.401). Catalysed by 2-dehydro-3-deoxy-L-rhamnonate dehydrogenase (NAD+): B0W47_16360.
* Deoxycytidine <=> Deoxyuridine. Deoxycytidine + H2O <=> Deoxyuridine + Ammonia (R02485, EC 3.5.4.5). Catalysed by cytidine deaminase: B0W47_14730.
* (R)-Lactaldehyde <=> Methylglyoxal. (R)-Lactaldehyde + NAD+ <=> Methylglyoxal + NADH + H+ (R02527, EC 1.1.1.79). Catalysed by glyoxylate/hydroxypyruvate reductase: B0W47_06360, B0W47_14515, B0W47_15755.
* (R)-S-Lactoylglutathione <=> Methylglyoxal. (R)-S-Lactoylglutathione <=> Glutathione + Methylglyoxal (R02530, EC 4.4.1.5). Catalysed by lactoylglutathione lyase: B0W47_12375, B0W47_13050.
* beta-D-Fructose 6-phosphate <=> alpha-D-Glucose 6-phosphate. alpha-D-Glucose 6-phosphate <=> beta-D-Fructose 6-phosphate (R02740, EC 5.3.1.9). Catalysed by transaldolase / glucose-6-phosphate isomerase: B0W47_08160, B0W47_15595.
* 2-Deoxy-D-ribose 5-phosphate <=> Deoxyribose. 2-Deoxy-D-ribose 5-phosphate + ADP <=> Deoxyribose + ATP (R02750, EC 2.7.1.15). Catalysed by ribokinase: B0W47_10590.
* 3-Oxoacyl-[acyl-carrier protein] <=> (3R)-3-Hydroxyacyl-[acyl-carrier protein]. (3R)-3-Hydroxyacyl-[acyl-carrier protein] + NADP+ <=> 3-Oxoacyl-[acyl-carrier protein] + NADPH + H+ (R02767, EC 1.1.1.100). Catalysed by 3-oxoacyl-[acyl-carrier protein] reductase: B0W47_02825, B0W47_10630, B0W47_14850.
* (3R)-3-Hydroxyacyl-[acyl-carrier protein] <=> trans-2,3-Dehydroacyl-[acyl-carrier protein]. (3R)-3-Hydroxyacyl-[acyl-carrier protein] <=> trans-2,3-Dehydroacyl-[acyl-carrier protein] + H2O (R10208, EC 4.2.1.59). Catalysed by 3-hydroxyacyl-[acyl-carrier-protein] dehydratase: B0W47_13035.
* UDP-N-acetylmuramoyl-L-alanine <=> UDP-N-acetylmuramoyl-L-alanyl-D-glutamate. ATP + UDP-N-acetylmuramoyl-L-alanine + D-Glutamate <=> ADP + Orthophosphate + UDP-N-acetylmuramoyl-L-alanyl-D-glutamate (R02783, EC 6.3.2.9). Catalysed by UDP-N-acetylmuramoylalanine--D-glutamate ligase: B0W47_03675.
* UDP-N-acetylmuramoyl-L-alanyl-gamma-D-glutamyl-L-lysine <=> UDPMurNAc(oyl-L-Ala-D-gamma-Glu-L-Lys-D-Ala-D-Ala). ATP + UDP-N-acetylmuramoyl-L-alanyl-gamma-D-glutamyl-L-lysine + D-Alanyl-D-alanine <=> ADP + Orthophosphate + UDPMurNAc(oyl-L-Ala-D-gamma-Glu-L-Lys-D-Ala-D-Ala) (R04573, EC 6.3.2.10). Catalysed by UDP-N-acetylmuramoyl-tripeptide--D-alanyl-D-alanine ligase: B0W47_03665.
* UDPMurNAc(oyl-L-Ala-D-gamma-Glu-L-Lys-D-Ala-D-Ala) <=> MurAc(oyl-L-Ala-D-gamma-Glu-L-Lys-D-Ala-D-Ala)-diphospho-undecaprenol. UDPMurNAc(oyl-L-Ala-D-gamma-Glu-L-Lys-D-Ala-D-Ala) + di-trans,poly-cis-Undecaprenyl phosphate <=> UMP + MurAc(oyl-L-Ala-D-gamma-Glu-L-Lys-D-Ala-D-Ala)-diphospho-undecaprenol (R05629, EC 2.7.8.13). Catalysed by phospho-N-acetylmuramoyl-pentapeptide-transferase: B0W47_03670.
* MurAc(oyl-L-Ala-D-gamma-Glu-L-Lys-D-Ala-D-Ala)-diphospho-undecaprenol <=> Undecaprenyl-diphospho-N-acetylmuramoyl-(N-acetylglucosamine)-L-alanyl-gamma-D-glutamyl-L-lysyl-D-alanyl-D-alanine. MurAc(oyl-L-Ala-D-gamma-Glu-L-Lys-D-Ala-D-Ala)-diphospho-undecaprenol + UDP-N-acetyl-alpha-D-glucosamine <=> Undecaprenyl-diphospho-N-acetylmuramoyl-(N-acetylglucosamine)-L-alanyl-gamma-D-glutamyl-L-lysyl-D-alanyl-D-alanine + UDP (R05662, EC 2.4.1.227). Catalysed by UDP-N-acetylglucosamine--N-acetylmuramyl-(pentapeptide) pyrophosphoryl-undecaprenol N-acetylglucosamine transferase: B0W47_03685.
* XTP <=> Xanthosine 5'-phosphate. XTP + H2O <=> Xanthosine 5'-phosphate + Diphosphate (R02720, EC 3.6.1.66). Catalysed by XTP/dITP diphosphohydrolase: B0W47_09790.
* 5-Hydroxyindoleacetaldehyde <=> Serotonin. Serotonin + H2O + Oxygen <=> 5-Hydroxyindoleacetaldehyde + Ammonia + Hydrogen peroxide (R02908, EC 1.4.3.4). Catalysed by monoamine oxidase: B0W47_01025.
* Pantetheine <=> Pantetheine 4'-phosphate. ATP + Pantetheine <=> ADP + Pantetheine 4'-phosphate (R02971, EC 2.7.1.33). Catalysed by type I pantothenate kinase: B0W47_12445.
* UDP-N-acetylmuramoyl-L-alanine <=> UDP-N-acetylmuramate. ATP + UDP-N-acetylmuramate + L-Alanine <=> ADP + Orthophosphate + UDP-N-acetylmuramoyl-L-alanine (R03193, EC 6.3.2.8). Catalysed by UDP-N-acetylmuramate--alanine ligase: B0W47_03690.
* 4-Trimethylammoniobutanal <=> 4-Trimethylammoniobutanoate. 4-Trimethylammoniobutanal + NAD+ + H2O <=> 4-Trimethylammoniobutanoate + NADH + H+ (R03283, EC 1.2.1.3). Catalysed by aldehyde dehydrogenase (NAD+): B0W47_06410.
* L-Hydroxylysine <=> 5-Phosphooxy-L-lysine. GTP + L-Hydroxylysine <=> GDP + 5-Phosphooxy-L-lysine (R03378, EC 2.7.1.81). Catalysed by hydroxylysine kinase: B0W47_15785.
* 2',3'-Cyclic AMP <=> 3'-AMP. 2',3'-Cyclic AMP + H2O <=> 3'-AMP (R03537, EC 3.1.4.16). Catalysed by 2',3'-cyclic-nucleotide 2'-phosphodiesterase: B0W47_08005.
* 2',3'-Cyclic UMP <=> 3'-UMP. 2',3'-Cyclic UMP + H2O <=> 3'-UMP (R03538, EC 3.1.4.16). Catalysed by 2',3'-cyclic-nucleotide 2'-phosphodiesterase: B0W47_08005.
* Carbamate <=> Carbamoyl phosphate. ATP + Carbamate <=> ADP + Carbamoyl phosphate (R01395, EC 6.3.5.5). Catalysed by carbamoyl-phosphate synthase large subunit: B0W47_04770; carbamoyl-phosphate synthase small subunit: B0W47_04765.
* L-Selenocysteine <=> L-Alanine + Hydrogen selenide. L-Selenocysteine + Reduced acceptor <=> Hydrogen selenide + L-Alanine + Acceptor (R03599, EC 4.4.1.16). Catalysed by cysteine desulfurase / selenocysteine lyase: B0W47_04165.
* Aminoacetone <=> Methylglyoxal. Aminoacetone + H2O + Oxygen <=> Methylglyoxal + Ammonia + Hydrogen peroxide (R02529, EC 1.4.3.4). Catalysed by monoamine oxidase: B0W47_01025.
* Phylloquinone <=> Phylloquinol. Phylloquinone + NADH + H+ <=> Phylloquinol + NAD+ (R03816, EC 1.6.5.2). Catalysed by NAD(P)H dehydrogenase (quinone): B0W47_01480.
* Glutaminyl-tRNA <=> L-Glutamyl-tRNA(Gln). Glutaminyl-tRNA + L-Glutamate + Orthophosphate + ADP <=> L-Glutamyl-tRNA(Gln) + L-Glutamine + ATP + H2O (R03905, EC 6.3.5.7). Catalysed by aspartyl-tRNA(Asn)/glutamyl-tRNA(Gln) amidotransferase subunit A: gatA (B0W47_02135), B0W47_15770, B0W47_15775; aspartyl-tRNA(Asn)/glutamyl-tRNA(Gln) amidotransferase subunit B: gatB (B0W47_02130); aspartyl-tRNA(Asn)/glutamyl-tRNA(Gln) amidotransferase subunit C: B0W47_02140.
* 2',3'-Cyclic CMP <=> 3'-CMP. 2',3'-Cyclic CMP + H2O <=> 3'-CMP (R03929, EC 3.1.4.16). Catalysed by 2',3'-cyclic-nucleotide 2'-phosphodiesterase: B0W47_08005.
* Globoside <=> alpha-D-Galactosyl-(1->4)-beta-D-galactosyl-(1->4)-beta-D-glucosyl-(1<->1)-ceramide. alpha-D-Galactosyl-(1->4)-beta-D-galactosyl-(1->4)-beta-D-glucosyl-(1<->1)-ceramide + N-Acetyl-D-galactosamine <=> Globoside + H2O (R04184, EC 3.2.1.52). Catalysed by hexosaminidase: B0W47_14560, B0W47_15920.
* O-1-Alk-1-enyl-2-acyl-sn-glycero-3-phosphoethanolamine <=> 1-Alkenyl-2-acylglycerol. O-1-Alk-1-enyl-2-acyl-sn-glycero-3-phosphoethanolamine + H2O <=> 1-Alkenyl-2-acylglycerol + Ethanolamine phosphate (R07381, EC 3.1.4.3). Catalysed by phospholipase C: B0W47_01890.
* N-Acetyl-D-galactosaminyl-(N-acetylneuraminyl)-D-galactosyl-D-glucosylceramide <=> GM3. N-Acetyl-D-galactosaminyl-(N-acetylneuraminyl)-D-galactosyl-D-glucosylceramide + H2O <=> GM3 + N-Acetyl-D-galactosamine (R04586, EC 3.2.1.52). Catalysed by hexosaminidase: B0W47_14560, B0W47_15920.
* 5-Hydroxyindoleacetaldehyde <=> 5-Hydroxyindoleacetate. 5-Hydroxyindoleacetaldehyde + NAD+ + H2O <=> 5-Hydroxyindoleacetate + H+ + NADH (R04903, EC 1.2.1.3). Catalysed by aldehyde dehydrogenase (NAD+): B0W47_06410.
* 5-Hydroxykynurenamine <=> 4,6-Dihydroxyquinoline. 5-Hydroxykynurenamine + H2O + Oxygen <=> 4,6-Dihydroxyquinoline + Ammonia + Hydrogen peroxide + H2O (R04908, EC 1.4.3.4). Catalysed by monoamine oxidase: B0W47_01025.
* 5-Hydroxykynurenamine <=> 5-Hydroxykynurenine. 5-Hydroxykynurenamine + CO2 <=> 5-Hydroxykynurenine (R04909, EC 4.1.1.28). Catalysed by aromatic-L-amino-acid/L-tryptophan decarboxylase: B0W47_02315.
* L-Selenocystathionine <=> Selenohomocysteine. L-Selenocystathionine + H2O <=> Selenohomocysteine + Ammonia + Pyruvate (R04941, EC 4.4.1.13). Catalysed by cysteine-S-conjugate beta-lyase: B0W47_03255.
* Selenohomocysteine <=> L-Selenomethionine. Selenohomocysteine + 5-Methyltetrahydropteroyltri-L-glutamate <=> L-Selenomethionine + Tetrahydropteroyltri-L-glutamate (R09365, EC 2.1.1.13, 2.1.1.14). Catalysed by 5-methyltetrahydrofolate--homocysteine methyltransferase: B0W47_10215; 5-methyltetrahydropteroyltriglutamate--homocysteine methyltransferase: B0W47_15165.
* L-Selenomethionine <=> Selenomethionyl-tRNA(Met). ATP + L-Selenomethionine + tRNA(Met) <=> AMP + Diphosphate + Selenomethionyl-tRNA(Met) (R04773, EC 6.1.1.10). Catalysed by methionyl-tRNA synthetase: B0W47_03090.
* GA2 <=> Lactosylceramide. GA2 + H2O <=> Lactosylceramide + N-Acetyl-D-galactosamine (R03492, EC 3.2.1.52). Catalysed by hexosaminidase: B0W47_14560, B0W47_15920.
* 2',3'-Cyclic GMP <=> Guanosine 3'-phosphate. 2',3'-Cyclic GMP + H2O <=> Guanosine 3'-phosphate (R05135, EC 3.1.4.16). Catalysed by 2',3'-cyclic-nucleotide 2'-phosphodiesterase: B0W47_08005.
* trans-3-Chloroacrylic acid <=> trans-3-Chloroallyl aldehyde. trans-3-Chloroallyl aldehyde + H2O <=> trans-3-Chloroacrylic acid + 2 H+ (R05237, EC 1.2.1.3). Catalysed by aldehyde dehydrogenase (NAD+): B0W47_06410.
* trans-3-Chloroallyl aldehyde <=> trans-3-Chloro-2-propene-1-ol. trans-3-Chloro-2-propene-1-ol + NAD+ <=> trans-3-Chloroallyl aldehyde + NADH + H+ (R05233, EC 1.1.1.1). Catalysed by S-(hydroxymethyl)glutathione dehydrogenase / alcohol dehydrogenase: B0W47_02915, B0W47_15065, B0W47_16270; alcohol dehydrogenase, propanol-preferring: B0W47_03250, B0W47_11445.
* cis-3-Chloroacrylic acid <=> cis-3-Chloroallyl aldehyde. cis-3-Chloroallyl aldehyde + H2O <=> cis-3-Chloroacrylic acid + 2 H+ (R05238, EC 1.2.1.3). Catalysed by aldehyde dehydrogenase (NAD+): B0W47_06410.
* cis-3-Chloroallyl aldehyde <=> cis-3-Chloro-2-propene-1-ol. cis-3-Chloro-2-propene-1-ol + NAD+ <=> cis-3-Chloroallyl aldehyde + NADH + H+ (R05234, EC 1.1.1.1). Catalysed by S-(hydroxymethyl)glutathione dehydrogenase / alcohol dehydrogenase: B0W47_02915, B0W47_15065, B0W47_16270; alcohol dehydrogenase, propanol-preferring: B0W47_03250, B0W47_11445.
* Chloroacetic acid <=> Chloroacetaldehyde. Chloroacetaldehyde + NAD+ + H2O <=> Chloroacetic acid + NADH + H+ (R05286, EC 1.2.1.3). Catalysed by aldehyde dehydrogenase (NAD+): B0W47_06410.
* Chloroacetic acid <=> Glycolate. Chloroacetic acid + H2O <=> Glycolate + Hydrochloric acid (R05287, EC 3.8.1.2). Catalysed by 2-haloacid dehalogenase: B0W47_06395, B0W47_06460.
* cis-2-Chloro-4-carboxymethylenebut-2-en-1,4-olide <=> 2-Chloromaleylacetate. cis-2-Chloro-4-carboxymethylenebut-2-en-1,4-olide + H2O <=> 2-Chloromaleylacetate (R05511, EC 3.1.1.45). Catalysed by carboxymethylenebutenolidase: B0W47_02745, B0W47_13355.
* 1-Carboxybiuret <=> Urea-1,3-dicarboxylate. 1-Carboxybiuret + H2O <=> Urea-1,3-dicarboxylate + Ammonia (R12333, EC 3.5.1.131). Catalysed by 1-carboxybiuret hydrolase: B0W47_13580.
* Cobalt-precorrin 3 <=> Cobalt-precorrin 4. Cobalt-precorrin 3 + S-Adenosyl-L-methionine <=> Cobalt-precorrin 4 + S-Adenosyl-L-homocysteine (R05809, EC 2.1.1.131). Catalysed by precorrin-3B C17-methyltransferase / cobalt-factor III methyltransferase: B0W47_10030.
* (R,R)-Tartaric acid <=> 2-Hydroxy-3-oxosuccinate. (R,R)-Tartaric acid + NAD+ <=> 2-Hydroxy-3-oxosuccinate + NADH + H+ (R06180, EC 1.1.1.93). Catalysed by tartrate dehydrogenase/decarboxylase / D-malate dehydrogenase: B0W47_06400.
* D-Sorbitol <=> L-Sorbose. D-Sorbitol + NADP+ <=> L-Sorbose + NADPH + H+ (R07346, EC 1.1.1.289). Catalysed by sorbose reductase: B0W47_08225.
* 4-Fluoromuconolactone <=> 2-Maleylacetate. 4-Fluoromuconolactone + H2O <=> 2-Maleylacetate + Hydrofluoric acid (R08121, EC 3.1.1.45). Catalysed by carboxymethylenebutenolidase: B0W47_02745, B0W47_13355.
* Ethanol <=> Acetaldehyde. Ethanol + Ubiquinone <=> Acetaldehyde + Ubiquinol (R09479, EC 1.1.5.5). Catalysed by alcohol dehydrogenase (quinone), dehydrogenase subunit: B0W47_13410; alcohol dehydrogenase (quinone), cytochrome c subunit: B0W47_05395, B0W47_13405.
* Linamarin <=> Acetone cyanohydrin. Linamarin + H2O <=> Acetone cyanohydrin + beta-D-Glucose (R10040, EC 3.2.1.21). Catalysed by beta-glucosidase: B0W47_11955, B0W47_12655.
* L-Allothreonine <=> L-2-Amino-3-oxobutanoic acid. L-Allothreonine + NADP+ <=> L-2-Amino-3-oxobutanoic acid + NADPH + H+ (R10851, EC 1.1.1.381). Catalysed by 3-hydroxy acid dehydrogenase / malonic semialdehyde reductase: B0W47_05370.
* (S)-2-Aminobutanoate <=> 2-Oxobutanoate. (S)-2-Aminobutanoate + 2-Oxoglutarate <=> 2-Oxobutanoate + L-Glutamate (R10991, EC 2.6.1.42). Catalysed by branched-chain amino acid aminotransferase: B0W47_09110, B0W47_10085.
* (S)-2-Aminobutanoate <=> gamma-L-Glutamyl-L-2-aminobutyrate. ATP + L-Glutamate + (S)-2-Aminobutanoate <=> ADP + Orthophosphate + gamma-L-Glutamyl-L-2-aminobutyrate (R10993, EC 6.3.2.2). Catalysed by glutamate---cysteine ligase: B0W47_02730.
* gamma-L-Glutamyl-L-2-aminobutyrate <=> Ophthalmate. ATP + gamma-L-Glutamyl-L-2-aminobutyrate + Glycine <=> ADP + Orthophosphate + Ophthalmate (R10994, EC 6.3.2.3). Catalysed by glutathione synthase: B0W47_13210.
* Oxamate <=> Oxalate. Oxamate + H2O <=> Oxalate + Ammonia (R11617, EC 3.5.1.126). Catalysed by oxamate amidohydrolase: B0W47_13585.
* H. pylori KDO2-lipid IVA <=> Stearoyl-KDO2-lipid IVA. Octadecanoyl-[acyl-carrier protein] + H. pylori KDO2-lipid IVA <=> Stearoyl-KDO2-lipid IVA + Acyl-carrier protein (R12193, EC 2.3.1.-). Catalysed by Kdo2-lipid IVA lauroyltransferase/acyltransferase: B0W47_02695.
* Acyl-[acyl-carrier protein] <=> Acyl phosphate. Acyl-[acyl-carrier protein] + Orthophosphate <=> Acyl phosphate + Acyl-carrier protein (R12240, EC 2.3.1.274). Catalysed by phosphate acyltransferase: B0W47_04260.
* Daidzin <=> Daidzein. Daidzin + H2O <=> Daidzein + beta-D-Glucose (R13051, EC 3.2.1.21). Catalysed by beta-glucosidase: B0W47_11955, B0W47_12655.
* Acyl-[acyl-carrier protein] + Malonyl-[acyl-carrier protein] <=> 3-Oxoacyl-[acyl-carrier protein] + CO2 + Acyl-carrier protein (R02768, EC 2.3.1.179, 2.3.1.41). Catalysed by 3-oxoacyl-[acyl-carrier-protein] synthase I: B0W47_10645; 3-oxoacyl-[acyl-carrier-protein] synthase II: B0W47_14860.

[Other genes on the map]
* B0W47_09040: cytochrome b [K00410]
* B0W47_10475: ubiquinol-cytochrome c reductase iron-sulfur subunit [K00411; EC 7.1.1.8]
* B0W47_13345: cytochrome c1 [K00413]
* B0W47_09090: F0F1 ATP synthase subunit A [K02108]
* B0W47_09075: F0F1 ATP synthase subunit B [K02109]
* B0W47_09080: hypothetical protein [K02109]
* B0W47_07570: F0F1 ATP synthase subunit alpha [K02111; EC 7.1.2.2, 7.2.2.1]
* B0W47_07560: F0F1 ATP synthase subunit beta [K02112; EC 7.1.2.2, 7.2.2.1]
* B0W47_07575: F0F1 ATP synthase subunit delta [K02113]
* B0W47_07555: ATP synthase F1 subunit epsilon [K02114]
* B0W47_07565: F0F1 ATP synthase subunit gamma [K02115]
* B0W47_09085: ATP synthase subunit C [K02128]
* B0W47_13220: cytochrome oxidase [K02274; EC 7.1.1.9]
* B0W47_13435: cytochrome o ubiquinol oxidase subunit III [K02299]
* B0W47_13440: cytochrome o ubiquinol oxidase subunit IV [K02300]
* B0W47_15950: glucosamine-6-phosphate deaminase [K02564; EC 3.5.99.6]
* B0W47_02775: heptosyltransferase [K02849; EC 2.4.99.25]
* B0W47_03655: cell division protein FtsI [K03587; EC 3.4.16.4]
* B0W47_00335: FAD-dependent oxidoreductase [K03885; EC 1.6.5.9]
* B0W47_00385: FAD-dependent oxidoreductase [K03885; EC 1.6.5.9]
* B0W47_09810: penicillin-binding protein [K05366; EC 2.4.99.28, 3.4.16.4]
* B0W47_12210: penicillin-binding protein 2 [K05515; EC 3.4.16.4]
* B0W47_03105: D-alanyl-D-alanine carboxypeptidase [K07258; EC 3.4.16.4]
* B0W47_02255: cytochrome C [K08738]
* B0W47_01445: sugar isomerase [K18479; EC 5.3.1.31]

This pathway is Metabolic pathways - Komagataeibacter nataicola.
KEGG pathway kna01100

[Modules complete in this genome]
* Valine/isoleucine biosynthesis, pyruvate => valine / 2-oxobutanoate => isoleucine (M00019)
* Serine biosynthesis, glycerate-3P => serine (M00020)
* Cysteine biosynthesis, serine => cysteine (M00021)
* Shikimate pathway, phosphoenolpyruvate + erythrose-4P => chorismate (M00022)
* Tryptophan biosynthesis, chorismate => tryptophan (M00023)
* Histidine biosynthesis, PRPP => histidine (M00026)
* Ornithine biosynthesis, glutamate => ornithine (M00028)
* De novo purine biosynthesis, PRPP + glutamine => IMP (M00048)
* Adenine ribonucleotide biosynthesis, IMP => ADP,ATP (M00049)
* Guanine ribonucleotide biosynthesis, IMP => GDP,GTP (M00050)
* Pyrimidine ribonucleotide biosynthesis, UMP => UDP/UTP,CDP/CTP (M00052)
* Deoxyribonucleotide biosynthesis, ADP/GDP/CDP/UDP => dATP/dGTP/dCTP/dUTP (M00053)
* Histidine degradation, histidine => N-formiminoglutamate => glutamate (M00045)
* NADH:quinone oxidoreductase, prokaryotes (M00144)
* Succinate dehydrogenase, prokaryotes (M00149)
* Citrate cycle, first carbon oxidation, oxaloacetate => 2-oxoglutarate (M00010)
* Citrate cycle, second carbon oxidation, 2-oxoglutarate => oxaloacetate (M00011)
* Glycolysis, core module involving three-carbon compounds (M00002)
* Pentose phosphate pathway (Pentose phosphate cycle) (M00004)
* PRPP biosynthesis, ribose-5P => PRPP (M00005)
* Pentose phosphate pathway, oxidative phase, glucose-6P => ribulose-5P (M00006)
* NAD biosynthesis, aspartate => quinolinate => NAD (M00115)
* Glutathione biosynthesis, glutamate => glutathione (M00118)
* Pentose phosphate pathway, non-oxidative phase, fructose-6P => ribose-5P (M00007)
* Entner-Doudoroff pathway, glucose-6P => glyceraldehyde-3P + pyruvate (M00008)
* Citrate cycle (TCA cycle, Krebs cycle) (M00009)
* Proline biosynthesis, glutamate => proline (M00015)
* Lysine biosynthesis, succinyl-DAP pathway, aspartate => lysine (M00016)
* Threonine biosynthesis, aspartate => homoserine => threonine (M00018)
* Coenzyme A biosynthesis, pantothenate => CoA (M00120)
* Cobalamin biosynthesis, cobyrinate a,c-diamide => cobalamin (M00122)
* Biotin biosynthesis, pimeloyl-ACP/CoA => biotin (M00123)
* Cytochrome bc1 complex respiratory unit (M00151)
* UDP-Glc biosynthesis, Glc => UDP-Glc (M00549)
* Glycine cleavage system (M00621)
* Cytochrome o ubiquinol oxidase (M00417)
* Isoleucine biosynthesis, threonine => 2-oxobutanoate => isoleucine (M00570)
* Pimeloyl-ACP biosynthesis, BioC-BioH pathway, malonyl-ACP => pimeloyl-ACP (M00572)
* Leucine biosynthesis, 2-oxoisovalerate => 2-oxoisocaproate (M00432)
* Fatty acid biosynthesis, initiation (M00082)
* Fatty acid biosynthesis, elongation (M00083)
* Pyruvate oxidation, pyruvate => acetyl-CoA (M00307)
* Phosphatidylcholine (PC) biosynthesis, PE => PC (M00091)
* Phosphatidylethanolamine (PE) biosynthesis, PA => PS => PE (M00093)
* Arginine biosynthesis, ornithine => arginine (M00844)
* dTDP-L-Rha biosynthesis, Glc-1P => dTDP-L-Rha (M00793)
* Lipoic acid biosynthesis, plants and bacteria, octanoyl-ACP => dihydrolipoyl-E2/H (M00881)
* Molybdenum cofactor biosynthesis, GTP => molybdenum cofactor (M00880)
* Pyrimidine deoxyribonucleotide biosynthesis, UDP => dTTP (M00938)
* UDP-GlcNAc biosynthesis, prokaryotes, Fru-6P => UDP-GlcNAc (M00909)
* Thiamine salvage pathway, HMP/HET => TMP (M00899)
* UDP-MurNAc biosynthesis, Fru-6P => UDP-MurNAc (M00995)
* PreQ1 biosynthesis, GTP => 7-Aminomethyl-7-deazaguanine (M00988)
* UDP-GlcA/GalA biosynthesis, UDP-Glc => UDP-GlcA => UDP-GalA (M00999)
* GDP-Man biosynthesis, Fru-6P => GDP-Man (M01000)
